One subsystem of Lactobacillus plantarum strain T10 (Tjmoutinho/Lactobacillus), a genome-scale metabolic model of Lactiplantibacillus plantarum: 9 reactions and 20 genes.
The model file names no subsystems; reactions are grouped by the subsystem or pathway that their identifiers have in BiGG, VMH, KEGG or MetaCyc, so a group may be only a fragment of its pathway.

reaction | equation | compartment | EC | gene rule | PMID
(R)-Lactate:ferricytochrome-c 2-oxidoreductase | 2 Cytochrome c3+ + D-Lactate <=> Pyruvate + 2 H+ + 2 Cytochrome c2+ | cytosol | 1.1.2.4 | 1590_._327_._peg_._1396 or 1590_._327_._peg_._934 | -
Pyruvate:oxygen 2-oxidoreductase (phosphorylating) | O2 + Phosphate + Pyruvate + H+ => CO2 + H2O2 + Acetylphosphate | cytosol | 1.2.3.3 | 1590_._327_._peg_._631 or 1590_._327_._peg_._633 or 1590_._327_._peg_._831 or 1590_._327_._peg_._952 or 1590_._327_._peg_._954 | -
ATP:pyruvate,water phosphotransferase | H2O + ATP + Pyruvate => Phosphate + AMP + Phosphoenolpyruvate + 3 H+ | cytosol | 2.7.9.2 | 1590_._327_._peg_._26 | -
(R)-Lactate:NAD+ oxidoreductase | NAD + D-Lactate <=> NADH + Pyruvate + H+ | cytosol | 1.1.1.28 | (1590_._327_._peg_._1396 or 1590_._327_._peg_._934) or (1590_._327_._peg_._1396 or 1590_._327_._peg_._934) | -
(S)-Lactate:ferricytochrome-c 2-oxidoreductase | 2 Cytochrome c3+ + L-Lactate <=> Pyruvate + 2 H+ + 2 Cytochrome c2+ | cytosol | 1.1.2.3 | 1590_._327_._peg_._1155 or 1590_._327_._peg_._1198 or 1590_._327_._peg_._1687 or 1590_._327_._peg_._2658 or 1590_._327_._peg_._450 | -
Acetyl-CoA:formate C-acetyltransferase | Acetyl-CoA + Formate <=> CoA + Pyruvate | cytosol | 2.3.1.54 | (1590_._327_._peg_._2123 or 1590_._327_._peg_._807) or (1590_._327_._peg_._2124 or 1590_._327_._peg_._805) | -
oxaloacetate carboxy-lyase (pyruvate-forming) | Oxaloacetate + H+ => CO2 + Pyruvate | cytosol | 1.1.1.38, 1.1.1.40, 4.1.1.112 | 1590_._327_._peg_._174 | -
(S)-malate:NAD+ oxidoreductase (decarboxylating) | NAD + L-Malate => NADH + CO2 + Pyruvate | cytosol | 1.1.1.38, 1.1.1.39 | 1590_._327_._peg_._469 | -
(S)-Malate:NADP+ oxidoreductase(oxaloacetate-decarboxylating) | NADP + L-Malate => NADPH + CO2 + Pyruvate | cytosol | 1.1.1.40 | 1590_._327_._peg_._453 | -

Genes: 1590_._327_._peg_._631, 1590_._327_._peg_._633, 1590_._327_._peg_._831, 1590_._327_._peg_._952, 1590_._327_._peg_._954, 1590_._327_._peg_._1396, 1590_._327_._peg_._934, 1590_._327_._peg_._26, 1590_._327_._peg_._174, 1590_._327_._peg_._1155, 1590_._327_._peg_._1198, 1590_._327_._peg_._1687, 1590_._327_._peg_._2658, 1590_._327_._peg_._450, 1590_._327_._peg_._469, 1590_._327_._peg_._453, 1590_._327_._peg_._2123, 1590_._327_._peg_._807, 1590_._327_._peg_._2124, 1590_._327_._peg_._805

Subsystem: Pyruvate metabolism